AGORA2 Streptococcus agalactiae CCUG 37741: Reactions with no subsystem
Organism: Streptococcus agalactiae CCUG 37741
13 reactions and 19 genes.

1. ATP synthase (four protons for one ATP) (ATPS4), EC 3.6.3.14
   ADP [cytosol] + 4 H+ [extracellular space] + phosphate [cytosol] → ATP [cytosol] + H2O [cytosol] + 3 H+ [cytosol]
   Genes: (WP_000068054.1 or SAG0064_RS115020) and SAG0064_RS115040 and SAG0064_RS115035 and unknown gene and SAG0064_RS115025 and unknown genes and SAG0064_RS115030

2. cytochrome oxidase bd (ubiquinol-8: 2 protons) (CYTBD), EC 1.10.3.14
   2 H+ [cytosol] + 0.5 O2 [cytosol] + Ubiquinol-8 [cytosol] → H2O [cytosol] + 2 H+ [extracellular space] + Ubiquinone-8 [cytosol]
   Genes: 1154813.3.1609.peg or 1154813.3.1610_17.peg

3. flavin reductase (NAD) (FLVRx), EC 1.5.1.36, 1.5.1.41
   H+ + NADH + Riboflavin → NAD+ + Reduced riboflavin  (cytosol)
   Genes: SAG0064_RS119990

4. ferredoxin oxidoreductase (FRDOr), EC 1.18.1.2
   Reduced ferredoxin + NADP+ ⇌ Oxidized ferredoxin + H+ + NADPH  (cytosol)
   Genes: WP_001044158.1

5. hydrogenase (ubiquinone-8: 2 protons) (HYD1), EC 1.12.99.6
   Hydrogen [cytosol] + 2 H+ [cytosol] + Ubiquinone-8 [cytosol] → 2 H+ [extracellular space] + Ubiquinol-8 [cytosol]
   Genes: unknown genes and (SAG0064_RS113480 or WP_000151499.1) and unknown genes

6. NADH dehydrogenase (ubiquinone-8 ) (NADH5), EC 1.6.5.3
   H+ + NADH + Ubiquinone-8 → NAD+ + Ubiquinol-8  (cytosol)
   Genes: SAG0064_RS112315 or QOR44_RS02615 or SAG0064_RS113475 or SAG0064_RS115540 or QOR44_RS08480

7. NADH dehydrogenase (ubiquinone-8 & 3.5 protons) (NADH6), EC 1.6.5.3
   4.5 H+ [cytosol] + NADH [cytosol] + Ubiquinone-8 [cytosol] → 3.5 H+ [extracellular space] + NAD+ [cytosol] + Ubiquinol-8 [cytosol]
   Genes: WP_000137253.1 or nox

8. NADH dehydrogenase (demethylmenaquinone-8 & 2.8 protons) (NADH8), EC 1.6.5.3
   2-Demethylmenaquinone 8 [cytosol] + 3.8 H+ [cytosol] + NADH [cytosol] → 2-Demethylmenaquinol 8 [cytosol] + 2.8 H+ [extracellular space] + NAD+ [cytosol]
   Genes: nox or WP_000137253.1

9. NADH dehydrogenase (demethylmenaquinone-8 & 0 protons) (NADH9), EC 1.6.5.3
   2-Demethylmenaquinone 8 + H+ + NADH → 2-Demethylmenaquinol 8 + NAD+  (cytosol)
   Genes: QOR44_RS08480 or SAG0064_RS112315 or QOR44_RS02615 or SAG0064_RS113475 or SAG0064_RS115540

10. cytochrome oxidase bd (menaquinol-8: 2 protons) (CYTBD2), EC 1.10.3.12
   2 H+ [cytosol] + Menaquinol 8 [cytosol] + 0.5 O2 [cytosol] → H2O [cytosol] + 2 H+ [extracellular space] + Menaquinone 8 [cytosol]
   Genes: 1154813.3.1609.peg or 1154813.3.1610_17.peg

11. NADH dehydrogenase (menaquinone-8 & 0 protons) (NADH10), EC 1.6.5.3
   H+ + Menaquinone 8 + NADH → Menaquinol 8 + NAD+  (cytosol)
   Genes: SAG0064_RS112315 or SAG0064_RS115540 or QOR44_RS02615 or SAG0064_RS113475 or QOR44_RS08480

12. NADH dehydrogenase (menaquinone-8 & 2 protons) (NADH7), EC 1.6.5.3
   3 H+ [cytosol] + Menaquinone 8 [cytosol] + NADH [cytosol] → 2 H+ [extracellular space] + Menaquinol 8 [cytosol] + NAD+ [cytosol]
   Genes: WP_000137253.1 or nox

13. bio1
   0.0079397 10-Formyltetrahydrofolate + 0.0079397 2-Demethylmenaquinone 8 + 0.0079397 5-Methyltetrahydrofolate + 0.0079397 acyl carrier protein + 0.0018061 Peptidoglycan polymer (n subunits) + 0.0079397 Adenosylcobalamin + 0.0018061 Anteisoheptadecanoyllipoteichoic acid (n=24), linked, unsubstituted + 0.0018061 Anteisoheptadecanoyllipoteichoic acid (n=24), linked, N-acetyl-D-glucosamine + 0.0018061 Anteisoheptadecanoyllipoteichoic acid (n=24), linked, D-alanine substituted + 0.0018061 Anteisoheptadecanoyllipoteichoic acid (n=24), linked, glucose substituted + 0.26756 L-alanine + 0.0079397 S-Adenosyl-L-methionine + 0.1934 L-arginine + 0.14833 L-asparagine + 0.14833 L-aspartate + 41.2914 ATP + 0.0079397 calcium(2+) + 0.0079397 Chloride + 0.0085871 cardiolipin (tetraoctadecanoyl, n-C18:0) + 0.0085871 cardiolipin (14-methyl-hexadecanoyl, anteiso-C17) + 0.0085871 cardiolipin (15-methyl-hexadecanoyl, iso-C17) + 0.0079397 CoA + 0.0079397 Co2+ + 0.026124 CTP + 0.0079397 Cu2+ + 0.056954 L-cysteine + 0.01739 dATP + 0.0094877 dCTP + 0.0094877 dGTP + DNA replication + 0.01739 dTTP + 0.0079397 FAD + 0.0079397 Fe2+ + 0.0079397 Fe3+ + 0.261 L-glutamine + 0.261 L-glutamate + 0.40933 Glycine + 0.0018061 glycerol teichoic acid (n=45), linked, unsubstituted + 0.0018061 glycerol teichoic acid (n=45), linked, D-ala substituted + 0.0018061 glycerol teichoic acid (n=45), linked, glucose substituted + 0.0079397 Reduced glutathione + 0.042403 GTP + 41.257 H+ + 0.081948 L-histidine + 0.0018061 Isoheptadecanoyllipoteichoic acid (n=24), linked, unsubstituted + 0.0018061 Isoheptadecanoyllipoteichoic acid (n=24), linked, N-acetyl-D-glucosamine + 0.0018061 Isoheptadecanoyllipoteichoic acid (n=24), linked, D-alanine substituted + 0.0018061 Isoheptadecanoyllipoteichoic acid (n=24), linked, glucose substituted + 0.27043 L-isoleucine + 0.0079397 potassium + 0.34746 L-leucine + 0.3237 L-lysine + 0.1135 L-methionine + 0.0079397 magnesium + 0.0079397 Mn2+ + 0.0079397 Menaquinone 8 + 0.0079397 NAD+ + 0.0079397 NADP+ + 0.0085871 phosphatidylethanolamine (dioctadecanoyl, n-C18:0) + 0.0085871 Phosphatidylethanolamine (14-methyl-hexadecanoyl, anteiso-C17) + 0.0085871 Phosphatidylethanolamine (15-methyl-hexadecanoyl, iso-C17) + 0.0085871 Phosphatidylglycerol (dioctadecanoyl, n-C18:0) + 0.0085871 Phosphatidylglycerol (14-methyl-hexadecanoyl, anteiso-C17) + 0.0085871 Phosphatidylglycerol (15-methyl-hexadecanoyl, iso-C17) + 0.17619 L-phenylalanine + 0.0079397 Protoheme + 0.16103 L-proline + Protein biosynthesis + 0.0079397 Putrescine + 0.0079397 Pyridoxal 5-phosphate + 0.0079397 Ubiquinone-8 + 0.0079397 Riboflavin + RNA transcription + 0.21675 L-serine + 0.0079397 Siroheme + 0.0079397 sulfate + 0.0079397 Spermidine + 0.0018061 Stearoyllipoteichoic acid (n=24), linked, unsubstituted + 0.0018061 Stearoyllipoteichoic acid (n=24), linked, N-acetyl-D-glucosamine + 0.0018061 Stearoyllipoteichoic acid (n=24), linked, D-alanine substituted + 0.0018061 Stearoyllipoteichoic acid (n=24), linked, glucose substituted + 0.0018061 minor teichoic acid (acetylgalactosamine glucose phosphate, n=30) + 0.0079397 5,6,7,8-Tetrahydrofolate + 0.0079397 Thiamine diphosphate + 0.18684 L-threonine + 0.054496 L-tryptophan + 0.11104 L-tyrosine + 0.0018061 Undecaprenyl diphosphate + 0.028225 UTP + 0.30772 L-valine + 0.0079397 Zinc → 0.0072242 Peptidoglycan polymer (n-1 subunits) + 41.257 ADP + 0.0079397 apoprotein + Produced biomass + 0.0079397 Cobinamide + 0.0079397 5,6-Dimethylbenzimidazole + 45.354 H2O + 41.2491 phosphate + 0.1849 Diphosphate  (cytosol)

Genes: WP_000068054.1, SAG0064_RS115020, SAG0064_RS115040, SAG0064_RS115035, SAG0064_RS115025, SAG0064_RS115030, 1154813.3.1609.peg, 1154813.3.1610_17.peg, SAG0064_RS119990, WP_001044158.1, SAG0064_RS113480, WP_000151499.1, SAG0064_RS112315, SAG0064_RS115540, QOR44_RS02615, SAG0064_RS113475, QOR44_RS08480, WP_000137253.1, nox